SRR9220434.asm1 (Gibbons-Lab/2021_microbiome_course_data): Galactose metabolism
Organism: an organism or community that the file does not name
3 reactions and 2 genes.
The model file names no subsystems; reactions are grouped by the subsystem or pathway that their identifiers have in BiGG, VMH, KEGG or MetaCyc, so a group may be only a fragment of its pathway.

1. Galactose-6-phosphate isomerase (GAL6PI)
   D-Galactose 6-phosphate <=> D-Tagatose 6-phosphate  (cytosol)

2. Galactose 1 phosphate uridylyltransferase (GALT), EC 2.7.7.10, 2.7.7.64
   Alpha-D-Galactose 1-phosphate + H+ + UTP <=> Diphosphate + UDPgalactose  (cytosol)
   Genes: k141_20_45

3. Raffinose galactohydrolase (RAFGH), EC 3.2.1.22
   H2O + Raffinose => D-Galactose + Sucrose  (cytosol)
   Genes: k141_17_10